# Degradation of aromatic compounds - Azospirillum sp. TSH100
KEGG pathway azs01220
Organism: Azospirillum sp. TSH100 (Prokaryotes > Bacteria > Alphaproteobacteria > Azospirillum)
Projected from a reference pathway through KEGG orthologs, so not all of it need apply to this organism.
Class: Pathway map

[Benzoate degradation, benzoate => catechol / methylbenzoate => methylcatechol (module M00551, complete in this genome)]
Step 1: Benzoate => (1R,6S)-1,6-Dihydroxycyclohexa-2,4-diene-1-carboxylate. Benzoate + NADH + H+ + Oxygen <=> (1R,6S)-1,6-Dihydroxycyclohexa-2,4-diene-1-carboxylate + NAD+ (R05621, EC 1.14.12.10). Catalysed by benzoate/toluate 1,2-dioxygenase subunit alpha: benA (E6C72_15485); benzoate/toluate 1,2-dioxygenase subunit beta: benB (E6C72_15480); benzoate/toluate 1,2-dioxygenase reductase component: E6C72_15475.
Step 2: (1R,6S)-1,6-Dihydroxycyclohexa-2,4-diene-1-carboxylate => Catechol. (1R,6S)-1,6-Dihydroxycyclohexa-2,4-diene-1-carboxylate + NAD+ <=> Catechol + NADH + CO2 + H+ (R00813, EC 1.3.1.25). Catalysed by dihydroxycyclohexadiene carboxylate dehydrogenase: E6C72_15470.
Step 3: New starting compound: Toluate => cis-1,2-Dihydroxy-4-methylcyclohexa-3,5-diene-1-carboxylate. Toluate + Oxygen + NADH + H+ <=> cis-1,2-Dihydroxy-4-methylcyclohexa-3,5-diene-1-carboxylate + NAD+ (R05290, EC 1.14.12.-). Catalysed by benzoate/toluate 1,2-dioxygenase subunit alpha: benA; benzoate/toluate 1,2-dioxygenase subunit beta: benB; benzoate/toluate 1,2-dioxygenase reductase component: E6C72_15475.
Step 4: cis-1,2-Dihydroxy-4-methylcyclohexa-3,5-diene-1-carboxylate => 4-Methylcatechol. cis-1,2-Dihydroxy-4-methylcyclohexa-3,5-diene-1-carboxylate + NAD+ <=> 4-Methylcatechol + CO2 + NADH + H+ (R05292, EC 1.3.1.67). Catalysed by dihydroxycyclohexadiene carboxylate dehydrogenase: E6C72_15470.
Step 5: New starting compound: o-Toluate => 1,2-Dihydroxy-6-methylcyclohexa-3,5-dienecarboxylate. o-Toluate + Oxygen + NADH + H+ <=> 1,2-Dihydroxy-6-methylcyclohexa-3,5-dienecarboxylate + NAD+ (R05428, EC 1.14.12.-). Catalysed by benzoate/toluate 1,2-dioxygenase subunit alpha: benA; benzoate/toluate 1,2-dioxygenase subunit beta: benB; benzoate/toluate 1,2-dioxygenase reductase component: E6C72_15475.
Step 6: 1,2-Dihydroxy-6-methylcyclohexa-3,5-dienecarboxylate => 2,3-Dihydroxytoluene. 1,2-Dihydroxy-6-methylcyclohexa-3,5-dienecarboxylate + NAD+ <=> 2,3-Dihydroxytoluene + NADH + CO2 + H+ (R05314, EC 1.3.1.68). Catalysed by dihydroxycyclohexadiene carboxylate dehydrogenase: E6C72_15470.
Step 7: New starting compound: m-Methylbenzoate => 1,6-Dihydroxy-5-methylcyclohexa-2,4-dienecarboxylate. m-Methylbenzoate + NADH + Oxygen + H+ <=> 1,6-Dihydroxy-5-methylcyclohexa-2,4-dienecarboxylate + NAD+ (R05665, EC 1.14.12.-). Catalysed by benzoate/toluate 1,2-dioxygenase subunit alpha: benA; benzoate/toluate 1,2-dioxygenase subunit beta: benB; benzoate/toluate 1,2-dioxygenase reductase component: E6C72_15475.
Step 8: 1,6-Dihydroxy-5-methylcyclohexa-2,4-dienecarboxylate => 2,3-Dihydroxytoluene. 1,6-Dihydroxy-5-methylcyclohexa-2,4-dienecarboxylate + NAD+ <=> 2,3-Dihydroxytoluene + CO2 + NADH + H+ (R05309, EC 1.3.1.-). Catalysed by dihydroxycyclohexadiene carboxylate dehydrogenase: E6C72_15470.

[Homoprotocatechuate degradation, homoprotocatechuate => 2-oxohept-3-enedioate (module M00533, complete in this genome)]
Step 1: 3,4-Dihydroxyphenylacetate => 2-Hydroxy-5-carboxymethylmuconate semialdehyde. 3,4-Dihydroxyphenylacetate + Oxygen <=> 2-Hydroxy-5-carboxymethylmuconate semialdehyde (R03303, EC 1.13.11.15). Catalysed by 3,4-dihydroxyphenylacetate 2,3-dioxygenase: hpaD (E6C72_14810).
Step 2: 2-Hydroxy-5-carboxymethylmuconate semialdehyde => 5-Carboxymethyl-2-hydroxymuconate. 2-Hydroxy-5-carboxymethylmuconate semialdehyde + NAD+ + H2O <=> 5-Carboxymethyl-2-hydroxymuconate + NADH + H+ (R04418, EC 1.2.1.60). Catalysed by 5-carboxymethyl-2-hydroxymuconic-semialdehyde dehydrogenase: hpaE (E6C72_14835).
Step 3: 5-Carboxymethyl-2-hydroxymuconate <=> 5-Carboxy-2-oxohept-3-enedioate (R04379, EC 5.3.3.10). Catalysed by 5-carboxymethyl-2-hydroxymuconate isomerase: E6C72_14815.
Step 4: 5-Carboxy-2-oxohept-3-enedioate => 2-Hydroxyhepta-2,4-dienedioate. 5-Carboxy-2-oxohept-3-enedioate <=> 2-Hydroxyhepta-2,4-dienedioate + CO2 (R04380, EC 4.1.1.68). Catalysed by 5-oxopent-3-ene-1,2,5-tricarboxylate decarboxylase / 2-hydroxyhepta-2,4-diene-1,7-dioate isomerase: E6C72_14800, E6C72_14805.
Step 5: 2-Hydroxyhepta-2,4-dienedioate => 2-Oxohept-3-enedioate. 2-Oxohept-3-enedioate <=> 2-Hydroxyhepta-2,4-dienedioate (R04134, EC 5.3.3.-). Catalysed by 5-oxopent-3-ene-1,2,5-tricarboxylate decarboxylase / 2-hydroxyhepta-2,4-diene-1,7-dioate isomerase: E6C72_14800, E6C72_14805.

[Catechol ortho-cleavage, catechol => 3-oxoadipate (module M00568, complete in this genome)]
Step 1: Catechol => cis,cis-Muconate. Catechol + Oxygen <=> cis,cis-Muconate (R00817, EC 1.13.11.1). Catalysed by catechol 1,2-dioxygenase: catA (E6C72_15490), catA (E6C72_25315).
Step 2: cis,cis-Muconate <=> (S)-5-Oxo-2,5-dihydrofuran-2-acetate (R06989, EC 5.5.1.1). Catalysed by muconate cycloisomerase: E6C72_15500, E6C72_25325.
Step 3: (S)-5-Oxo-2,5-dihydrofuran-2-acetate <=> 2-Oxo-2,3-dihydrofuran-5-acetate (R06990, EC 5.3.3.4). Catalysed by muconolactone D-isomerase: catC (E6C72_15495), catC (E6C72_25320).
Step 4: 2-Oxo-2,3-dihydrofuran-5-acetate => 3-Oxoadipate. 2-Oxo-2,3-dihydrofuran-5-acetate + H2O <=> 3-Oxoadipate (R02991, EC 3.1.1.24). Catalysed by 3-oxoadipate enol-lactonase: pcaD (E6C72_26050).

[Xylene degradation, xylene => methylbenzoate (module M00537, partly present)]
Step 1: p-Xylene => 4-Methylbenzyl alcohol. Reaction R05288. No gene is listed for this step.
Step 2: 4-Methylbenzyl alcohol => p-Tolualdehyde. 4-Methylbenzyl alcohol + NAD+ <=> p-Tolualdehyde + NADH + H+ (R05282, EC 1.1.1.90). Catalysed by aryl-alcohol dehydrogenase: E6C72_24270.
Step 3: p-Tolualdehyde => Toluate. p-Tolualdehyde + NADP+ + H2O <=> Toluate + NADPH + H+ (R05289, EC 1.2.1.28). Catalysed by benzaldehyde dehydrogenase (NAD): E6C72_24265.
Step 4: New starting compound: o-Xylene => 2-Methylbenzyl alcohol. Reaction R05442. No gene is listed for this step.
Step 5: 2-Methylbenzyl alcohol => 2-Methylbenzaldehyde. 2-Methylbenzyl alcohol + NAD+ <=> 2-Methylbenzaldehyde + NADH + H+ (R05348, EC 1.1.1.90). Catalysed by aryl-alcohol dehydrogenase: E6C72_24270.
Step 6: 2-Methylbenzaldehyde => o-Toluate. 2-Methylbenzaldehyde + NADP+ + H2O <=> o-Toluate + NADPH + H+ (R05663, EC 1.2.1.28). Catalysed by benzaldehyde dehydrogenase (NAD): E6C72_24265.
Step 7: New starting compound: m-Xylene => 3-Methylbenzyl alcohol. Reaction R05443. No gene is listed for this step.
Step 8: 3-Methylbenzyl alcohol => 3-Methylbenzaldehyde. 3-Methylbenzyl alcohol + NAD+ <=> 3-Methylbenzaldehyde + NADH + H+ (R05347, EC 1.1.1.90). Catalysed by aryl-alcohol dehydrogenase: E6C72_24270.
Step 9: 3-Methylbenzaldehyde => m-Methylbenzoate. 3-Methylbenzaldehyde + NADP+ + H2O <=> m-Methylbenzoate + NADPH + H+ (R05664, EC 1.2.1.28). Catalysed by benzaldehyde dehydrogenase (NAD): E6C72_24265.

[Toluene degradation, toluene => benzoate (module M00538, partly present)]
Step 1: Toluene => Benzyl alcohol. Reaction R02550. No gene is listed for this step.
Step 2: Benzyl alcohol => Benzaldehyde. Benzyl alcohol + NAD+ <=> Benzaldehyde + NADH + H+ (R01763, EC 1.1.1.90). Catalysed by aryl-alcohol dehydrogenase: E6C72_24270.
Step 3: Benzaldehyde => Benzoate. Benzaldehyde + NAD+ + H2O <=> Benzoate + NADH + H+ (R01419, EC 1.2.1.28). Catalysed by benzaldehyde dehydrogenase (NAD): E6C72_24265.

[Further reactions]
* 2-Hydroxymuconate <=> gamma-Oxalocrotonate (R03966, EC 5.3.2.6). Catalysed by 4-oxalocrotonate tautomerase: E6C72_10740, E6C72_29525.
* 2-Hydroxy-2,4-pentadienoate => 4-Hydroxy-2-oxopentanoate. 2-Hydroxy-2,4-pentadienoate + H2O <=> 4-Hydroxy-2-oxopentanoate (R02601, EC 4.2.1.80). Catalysed by 2-keto-4-pentenoate hydratase: E6C72_29945.
* Acetaldehyde => Acetyl-CoA. Acetaldehyde + CoA + NAD+ <=> Acetyl-CoA + NADH + H+ (R00228, EC 1.2.1.10). Catalysed by acetaldehyde dehydrogenase / alcohol dehydrogenase: adhE (E6C72_13765).
* 2-Hydroxy-5-methyl-cis,cis-muconate <=> 2-Oxo-5-methyl-cis-muconate (R05389, EC 5.3.2.6). Catalysed by 4-oxalocrotonate tautomerase: E6C72_10740, E6C72_29525.
* trans-Cinnamate => cis-3-(3-Carboxyethenyl)-3,5-cyclohexadiene-1,2-diol. trans-Cinnamate + Oxygen + NADH + H+ <=> cis-3-(3-Carboxyethenyl)-3,5-cyclohexadiene-1,2-diol + NAD+ (R06783, EC 1.14.12.19). Catalysed by 3-phenylpropionate/trans-cinnamate dioxygenase ferredoxin reductase component: E6C72_25350, E6C72_28700.
* trans-3-Hydroxycinnamate => trans-2,3-Dihydroxycinnamate. trans-3-Hydroxycinnamate + Oxygen + NADH + H+ <=> trans-2,3-Dihydroxycinnamate + H2O + NAD+ (R06787, EC 1.14.13.127). Catalysed by 3-(3-hydroxy-phenyl)propionate hydroxylase: E6C72_02340, E6C72_20400.
* Naphthalene => cis-1,2-Dihydronaphthalene-1,2-diol. Naphthalene + Oxygen + NADH + H+ <=> cis-1,2-Dihydronaphthalene-1,2-diol + NAD+ (R02968, EC 1.14.12.12). Catalysed by naphthalene 1,2-dioxygenase ferredoxin component: E6C72_28685.
* 4-Methylcatechol => 3-Methyl-cis,cis-hexadienedioate. 4-Methylcatechol + Oxygen <=> 3-Methyl-cis,cis-hexadienedioate (R05299, EC 1.13.11.1). Catalysed by catechol 1,2-dioxygenase: catA.
* 3-Methyl-cis,cis-hexadienedioate <=> 3-Methylmuconolactone (R09229, EC 5.5.1.1). Catalysed by muconate cycloisomerase: E6C72_15500, E6C72_25325.
* Toluate => cis-1,2-Dihydroxy-4-methylcyclohexa-3,5-diene-1-carboxylate. Toluate + Oxygen + NADPH + H+ <=> cis-1,2-Dihydroxy-4-methylcyclohexa-3,5-diene-1-carboxylate + NADP+ (R05291, EC 1.14.12.-). Catalysed by benzoate/toluate 1,2-dioxygenase subunit alpha: benA; benzoate/toluate 1,2-dioxygenase subunit beta: benB; benzoate/toluate 1,2-dioxygenase reductase component: E6C72_15475.
* cis-1,2-Dihydroxy-4-methylcyclohexa-3,5-diene-1-carboxylate => 4-Methylcatechol. cis-1,2-Dihydroxy-4-methylcyclohexa-3,5-diene-1-carboxylate + NADP+ <=> 4-Methylcatechol + CO2 + NADPH + H+ (R05293, EC 1.3.1.67). Catalysed by dihydroxycyclohexadiene carboxylate dehydrogenase: E6C72_15470.
* 3,4-Dihydroxybenzoate => 3-Carboxy-cis,cis-muconate. 3,4-Dihydroxybenzoate + Oxygen <=> 3-Carboxy-cis,cis-muconate (R01631, EC 1.13.11.3). Catalysed by protocatechuate 3,4-dioxygenase, alpha subunit: pcaG (E6C72_26030); protocatechuate 3,4-dioxygenase, beta subunit: pcaH (E6C72_26035).
* 3-Carboxy-cis,cis-muconate => 2-Carboxy-2,5-dihydro-5-oxofuran-2-acetate. 2-Carboxy-2,5-dihydro-5-oxofuran-2-acetate <=> 3-Carboxy-cis,cis-muconate (R03307, EC 5.5.1.2). Catalysed by 3-carboxy-cis,cis-muconate cycloisomerase: E6C72_26040.
* 2-Carboxy-2,5-dihydro-5-oxofuran-2-acetate => 2-Oxo-2,3-dihydrofuran-5-acetate. 2-Carboxy-2,5-dihydro-5-oxofuran-2-acetate <=> 2-Oxo-2,3-dihydrofuran-5-acetate + CO2 (R03470, EC 4.1.1.44). Catalysed by 4-carboxymuconolactone decarboxylase: E6C72_17955, pcaC (E6C72_26045).
* 4-Hydroxybenzoate => 3,4-Dihydroxybenzoate. 4-Hydroxybenzoate + Oxygen + NADPH + H+ <=> 3,4-Dihydroxybenzoate + NADP+ + H2O (R01298, EC 1.14.13.2). Catalysed by p-hydroxybenzoate 3-monooxygenase: pobA (E6C72_26510).
* Benzoate => (1R,6S)-1,6-Dihydroxycyclohexa-2,4-diene-1-carboxylate. Benzoate + NADPH + H+ + Oxygen <=> (1R,6S)-1,6-Dihydroxycyclohexa-2,4-diene-1-carboxylate + NADP+ (R05622, EC 1.14.12.10). Catalysed by benzoate/toluate 1,2-dioxygenase subunit alpha: benA; benzoate/toluate 1,2-dioxygenase subunit beta: benB; benzoate/toluate 1,2-dioxygenase reductase component: E6C72_15475.
* 3-Hydroxybenzaldehyde => 3-Hydroxybenzoate. 3-Hydroxybenzaldehyde + NAD+ + H2O <=> 3-Hydroxybenzoate + NADH + H+ (R07667, EC 1.2.1.28). Catalysed by benzaldehyde dehydrogenase (NAD): E6C72_24265.
* Phenol => 4-Hydroxybenzoate. 4-Hydroxybenzoate <=> Phenol + CO2 (R01238, EC 4.1.1.61). Catalysed by flavin prenyltransferase: E6C72_11855.
* 3-(3-Hydroxyphenyl)propanoic acid => 3-(2,3-Dihydroxyphenyl)propanoate. 3-(3-Hydroxyphenyl)propanoic acid + Oxygen + NADH + H+ <=> 3-(2,3-Dihydroxyphenyl)propanoate + H2O + NAD+ (R06786, EC 1.14.13.127). Catalysed by 3-(3-hydroxy-phenyl)propionate hydroxylase: E6C72_02340, E6C72_20400.
* Phenylpropanoate => cis-3-(Carboxy-ethyl)-3,5-cyclo-hexadiene-1,2-diol. Phenylpropanoate + Oxygen + NADH + H+ <=> cis-3-(Carboxy-ethyl)-3,5-cyclo-hexadiene-1,2-diol + NAD+ (R06782, EC 1.14.12.19). Catalysed by 3-phenylpropionate/trans-cinnamate dioxygenase ferredoxin reductase component: E6C72_25350, E6C72_28700.
* 1-Methylnaphthalene => cis-1,2-Dihydroxy-1,2-dihydro-8-methylnaphthalene. 1-Methylnaphthalene + Oxygen + NADH + H+ <=> cis-1,2-Dihydroxy-1,2-dihydro-8-methylnaphthalene + NAD+ (R06909, EC 1.14.12.12). Catalysed by naphthalene 1,2-dioxygenase ferredoxin component: E6C72_28685.
* 1-Hydroxymethylnaphthalene => 1-Naphthaldehyde. 1-Hydroxymethylnaphthalene + NAD+ <=> 1-Naphthaldehyde + NADH + H+ (R06917, EC 1.1.1.1). Catalysed by S-(hydroxymethyl)glutathione dehydrogenase / alcohol dehydrogenase: E6C72_21155; acetaldehyde dehydrogenase / alcohol dehydrogenase: adhE; alcohol dehydrogenase: yiaY (E6C72_00190).
* (2-Naphthyl)methanol => 2-Naphthaldehyde. (2-Naphthyl)methanol + NAD+ <=> 2-Naphthaldehyde + NADH + H+ (R06927, EC 1.1.1.1). Catalysed by S-(hydroxymethyl)glutathione dehydrogenase / alcohol dehydrogenase: E6C72_21155; acetaldehyde dehydrogenase / alcohol dehydrogenase: adhE; alcohol dehydrogenase: yiaY.
* Nitrobenzene => Catechol. Nitrobenzene + Oxygen + NADH + H+ <=> Catechol + Nitrite + NAD+ (R07706, EC 1.14.12.23). Catalysed by naphthalene 1,2-dioxygenase ferredoxin component: E6C72_28685.
* 2-Fluorobenzoate => 6-Fluorocyclohexadiene-cis,cis-1,2-diol-1-carboxylate. 2-Fluorobenzoate + NADH + H+ + Oxygen <=> 6-Fluorocyclohexadiene-cis,cis-1,2-diol-1-carboxylate + NAD+ (R08101, EC 1.14.12.10). Catalysed by benzoate/toluate 1,2-dioxygenase subunit alpha: benA; benzoate/toluate 1,2-dioxygenase subunit beta: benB; benzoate/toluate 1,2-dioxygenase reductase component: E6C72_15475.
* 3-Fluorobenzoate => 5-Fluorocyclohexadiene-cis,cis-1,2-diol-1-carboxylate. 3-Fluorobenzoate + NADH + H+ + Oxygen <=> 5-Fluorocyclohexadiene-cis,cis-1,2-diol-1-carboxylate + NAD+ (R08109, EC 1.14.12.10). Catalysed by benzoate/toluate 1,2-dioxygenase subunit alpha: benA; benzoate/toluate 1,2-dioxygenase subunit beta: benB; benzoate/toluate 1,2-dioxygenase reductase component: E6C72_15475.
* 5-Fluorocyclohexadiene-cis,cis-1,2-diol-1-carboxylate => 4-Fluorocatechol. 5-Fluorocyclohexadiene-cis,cis-1,2-diol-1-carboxylate + NAD+ <=> 4-Fluorocatechol + NADH + CO2 + H+ (R08112, EC 1.3.1.25). Catalysed by dihydroxycyclohexadiene carboxylate dehydrogenase: E6C72_15470.
* 4-Fluorobenzoate => 4-Fluorocyclohexadiene-cis,cis-1,2-diol-1-carboxylate. 4-Fluorobenzoate + NADH + H+ + Oxygen <=> 4-Fluorocyclohexadiene-cis,cis-1,2-diol-1-carboxylate + NAD+ (R08110, EC 1.14.12.10). Catalysed by benzoate/toluate 1,2-dioxygenase subunit alpha: benA; benzoate/toluate 1,2-dioxygenase subunit beta: benB; benzoate/toluate 1,2-dioxygenase reductase component: E6C72_15475.
* 4-Fluorocyclohexadiene-cis,cis-1,2-diol-1-carboxylate => 4-Fluorocatechol. 4-Fluorocyclohexadiene-cis,cis-1,2-diol-1-carboxylate + NAD+ <=> 4-Fluorocatechol + NADH + CO2 + H+ (R08113, EC 1.3.1.25). Catalysed by dihydroxycyclohexadiene carboxylate dehydrogenase: E6C72_15470.
* 2,4-Dinitrotoluene => 4-Methyl-5-nitrocatechol. 2,4-Dinitrotoluene + NADH + Oxygen + H+ <=> 4-Methyl-5-nitrocatechol + NAD+ + Nitrite (R09233, EC 1.14.12.24). Catalysed by naphthalene 1,2-dioxygenase ferredoxin component: E6C72_28685.

[Modules complete in this genome]
* Homoprotocatechuate degradation, homoprotocatechuate => 2-oxohept-3-enedioate (M00533)
* Benzoate degradation, benzoate => catechol / methylbenzoate => methylcatechol (M00551)
* Catechol ortho-cleavage, catechol => 3-oxoadipate (M00568)
